One subsystem of KBase model GCF_000764535.1, a genome-scale metabolic model of Sphingomonas taxi: 5 reactions and 7 genes.
The model file names no subsystems; reactions are grouped by the subsystem or pathway that their identifiers have in BiGG, VMH, KEGG or MetaCyc, so a group may be only a fragment of its pathway.

1. Biotin synthase, EC 2.8.1.6
   S-Adenosyl-L-methionine + S + Dethiobiotin → L-Methionine + H+ + BIOT + 5'-Deoxyadenosine  (cytosol)
   Genes: MC45_RS14180

2. 2C-methyl-D-erythritol 2,4 cyclodiphosphate dehydratase
   NADH + H+ + 2-C-methyl-D-erythritol2-4-cyclodiphosphate → H2O + NAD + 1-Hydroxy-2-methyl-2-butenyl 4-diphosphate  (cytosol)
   Genes: MC45_RS15525

3. thiazole phosphate synthesis
   ATP + L-Tyrosine + L-Cysteine + 1-deoxy-D-xylulose5-phosphate → H2O + CO2 + PPi + AMP + L-Alanine + 2 H+ + 4-Methyl-5--2-phosphoethyl-thiazole + 4-Hydroxy-benzylalcohol  (cytosol)
   Genes: MC45_RS03705 and MC45_RS03710 and MC45_RS00265 and MC45_RS05720

4. Cobalt-precorrin-2 C(20)-methyltransferase, EC 2.1.1.151
   S-Adenosyl-L-methionine + 2 H+ + Cobalt-precorrin 2 ⇌ S-Adenosyl-homocysteine + Cobalt-precorrin 3  (cytosol)
   Genes: MC45_RS16190

5. S-adenosylmethione:2-demethylmenaquinone methyltransferase
   S-Adenosyl-L-methionine + 2-Demethylmenaquinone 8 → S-Adenosyl-homocysteine + H+ + Menaquinone 8  (cytosol)

Subsystem: Cofactor and Prosthetic Group Biosynthesis